Cardiolipin Biosynthesis CL(11:0/11:0/i-16:0/a-25:0) (SMP0606772)

Organism: Rattus norvegicus
Category: Metabolite Pathway / Metabolic
Propagated by homology from SMP0182891

Summary:
Cardiolipin (CL) is an important component of the inner mitochondrial membrane where it constitutes about 20% of the total lipid composition. It is essential for the optimal function of numerous enzymes that are involved in mitochondrial energy metabolism (Wikipedia). Cardiolipin biosynthesis occurs mainly in the mitochondria, but there also exists an alternative synthesis route for CDP-diacylglycerol that takes place in the endoplasmic reticulum. This second route may supplement this pathway. All membrane-localized enzymes are coloured dark green in the image. First, dihydroxyacetone phosphate (or glycerone phosphate) from glycolysis is used by the cytosolic enzyme glycerol-3-phosphate dehydrogenase [NAD(+)] to synthesize sn-glycerol 3-phosphate. Second, the mitochondrial outer membrane enzyme glycerol-3-phosphate acyltransferase esterifies an acyl-group to the sn-1 position of sn-glycerol 3-phosphate to form 1-acyl-sn-glycerol 3-phosphate (lysophosphatidic acid or LPA). Third, the enzyme 1-acyl-sn-glycerol-3-phosphate acyltransferase converts LPA into phosphatidic acid (PA or 1,2-diacyl-sn-glycerol 3-phosphate) by esterifying an acyl-group to the sn-2 position of the glycerol backbone. PA is then transferred to the inner mitochondrial membrane to continue cardiolipin synthesis. Fourth, magnesium-dependent phosphatidate cytidylyltransferase catalyzes the conversion of PA into CDP-diacylglycerol. Fifth, CDP-diacylglycerol--glycerol-3-phosphate 3-phosphatidyltransferase synthesizes phosphatidylglycerophosphate (PGP). Sixth, phosphatidylglycerophosphatase and protein-tyrosine phosphatase dephosphorylates PGP to form phosphatidylglycerol (PG). Last, cardiolipin synthase catalyzes the synthesis of cardiolipin by transferring a phosphatidyl group from a second CDP-diacylglycerol to PG. It requires a divalent metal cation cofactor.

References:
PMID 15057822, PMID 22673903, PMID 15489334, PMID 15632090